Starch and sucrose metabolism in Shigella boydii serotype 4 (strain Sb227)
Subsystem of Path2Models BMID000000141390, a genome-scale metabolic model of Shigella boydii serotype 4 (strain Sb227). It holds 27 reactions and 32 genes.
The model assigns no subsystems; reactions are grouped by the KEGG pathway of their KEGG reaction, so a group may be only a fragment of its pathway. Arrows are two-way because the pipeline did not curate directions.

- beta-D-fructofuranose 6-phosphate(2-) <=> alpha-D-glucose 6-phosphate(2-) in the intracellular. alpha-D-Glucose 6-phosphate ketol-isomerase (EC 5.3.1.9), encoded by SBO_4053 or MetaCyc_GJFL_4050_MONOMER. KEGG R02740.
- alpha-D-glucose 6-phosphate(2-) <=> alpha-D-glucose 1-phosphate(2-) in the intracellular. alpha-D-Glucose 1-phosphate 1,6-phosphomutase (EC 5.4.2.10, 5.4.2.2, 5.4.2.5, 5.4.2.6, 5.4.2.8), encoded by SBO_0550 or MetaCyc_GJFL_547_MONOMER. KEGG R00959.
- H(+) + diphosphate(3-) + UDP-D-glucose(2-) <=> H(+) + UTP (3-) + alpha-D-glucose 1-phosphate(2-) in the intracellular. UTP:alpha-D-glucose-1-phosphate uridylyltransferase (EC 2.7.7.9), encoded by SBO_0869 or SBO_1833 or MetaCyc_GJFL_866_MONOMER or MetaCyc_GJFL_1830_MONOMER. KEGG R00289.
- H2O + UDP-D-glucose(2-) <=> 2 H(+) + UMP(2-) + alpha-D-glucose 1-phosphate(2-) in the intracellular. UDP-glucose glucophosphohydrolase (EC 3.6.1.45, 3.6.1.8, 3.6.1.9), encoded by SBO_2662. KEGG R00287.
- H(+) + ATP + alpha-D-glucose 1-phosphate(2-) <=> diphosphate(3-) + ADP-D-glucose in the intracellular. ATP:alpha-D-glucose-1-phosphate adenylyltransferase (EC 2.7.7.27), encoded by SBO_3428 or MetaCyc_GJFL_3425_MONOMER. KEGG R00948.
- linear maltodextrin + ADP <=> ADP-D-glucose + linear maltodextrin in the intracellular. ADP-glucose:1,4-alpha-D-glucan 4-alpha-D-glucosyltransferase (EC 2.4.1.21), encoded by SBO_3427. KEGG R02421, R06049.
- linear maltodextrin <=> starch in the intracellular. 1,4-alpha-D-Glucan:1,4-alpha-D-glucan 6-alpha-D-(1,4-alpha-D-glucano)-transferase (EC 2.4.1.18), encoded by SBO_3430. KEGG R02110, R06186.
- starch <=> starch + H2O in the intracellular. 1,4-alpha-D-Glucan glucanohydrolase (EC 3.2.1.1), encoded by SBO_1079 or SBO_3579. KEGG R02108, R06209.
- linear maltodextrin + alpha-D-glucose 1-phosphate(2-) <=> starch + phosphate in the intracellular. 1,4-alpha-D-Glucan:orthophosphate alpha-D-glucosyltransferase (EC 2.4.1.1), encoded by SBO_3406 or SBO_3426. KEGG R02111, R06185.
- alpha,alpha-trehalose <=> starch in the intracellular. R09995, encoded by SBO_3429. KEGG R09995.
- maltose <=> D-glucopyranose + linear maltodextrin in the intracellular. 1,4-alpha-D-Glucan:1,4-alpha-D-glucan 4-alpha-D-glycosyltransferase (EC 2.4.1.25), encoded by SBO_3405. KEGG R05196, R06069.
- alpha,alpha-trehalose + H2O <=> 2 D-glucopyranose in the intracellular. alpha,alpha-trehalose glucohydrolase (EC 3.2.1.28), encoded by SBO_3518. KEGG R00010, R06103.
- H2O + alpha,alpha-trehalose 6-phosphate(2-) <=> D-glucopyranose + beta-D-glucose 6-phosphate(2-) in the intracellular. alpha,alpha-Trehalose-6-phosphate phosphoglucohydrolase (EC 3.2.1.122, 3.2.1.93), encoded by SBO_4207. KEGG R00837, R06113.
- beta-D-glucose 1-phosphate(2-) <=> beta-D-glucose 6-phosphate(2-) in the intracellular. beta-D-Glucose 1-phosphate 1,6-phosphomutase (EC 5.4.2.6), no gene assigned. KEGG R02728.
- H(+) + alpha-D-glucose 6-phosphate(2-) + ADP <=> ATP + alpha-D-glucose in the intracellular. ATP:alpha-D-glucose 6-phosphotransferase (EC 2.7.1.1, 2.7.1.2), encoded by SBO_2414. KEGG R01786.
- H2O + D-glucoside <=> a primary alcohol + alpha-D-glucose in the intracellular. D-Glucoside glucohydrolase (EC 3.2.1.21), encoded by SBO_1012. KEGG R03527.
- maltose + H2O <=> 2 alpha-D-glucose in the intracellular. maltose glucohydrolase (EC 3.2.1.20), encoded by SBO_3405. KEGG R00028, R06084.
- H2O + alpha-D-glucose 6-phosphate(2-) <=> phosphate + alpha-D-glucose in the intracellular. alpha-D-Glucose 6-phosphate phosphohydrolase (EC 3.1.3.9), encoded by SBO_2414. KEGG R01788.
- H2O + a pectin <=> methanol + Pectate in the intracellular. Pectin pectylhydrolase (EC 3.1.1.11), encoded by SBO_0659. KEGG R02362, R06250.
- UDP-alpha-D-galacturonate <=> UDP-alpha-D-glucuronate(3-) in the intracellular. UDP-glucuronate 4-epimerase (EC 5.1.3.6), encoded by SBO_0856. KEGG R01385.
- H2O + UDP-D-glucose(2-) + 2 NAD(+) <=> 3 H(+) + 2 NADH(2-) + UDP-alpha-D-glucuronate(3-) in the intracellular. UDP-glucose:NAD+ 6-oxidoreductase (EC 1.1.1.22), encoded by SBO_0857 or MetaCyc_GJFL_854_MONOMER. KEGG R00286.
- 2 H(+) + alpha,alpha-trehalose 6-phosphate(2-) + Protein histidine <=> alpha,alpha-trehalose + Protein N(pi)-phospho-L-histidine in the intracellular. R02780 (EC 2.7.1.69), encoded by SBO_2441 or SBO_4206. KEGG R02780, R06229.
- 2 H(+) + maltose 6'-phosphate(2-) + Protein histidine <=> maltose + Protein N(pi)-phospho-L-histidine in the intracellular. Protein-N(pai)-phosphohistidine:sugar N(pai)-phosphotransferase (EC 2.7.1.69), encoded by SBO_1513 or SBO_2441. KEGG R04111, R06236.
- H2O + Cellulose <=> beta-D-glucose + Cellulose in the intracellular. 1,4-beta-D-Glucan glucohydrolase (EC 3.2.1.21), encoded by SBO_1012. KEGG R02887, R06077.
- H2O + cellobiose <=> 2 beta-D-glucose in the intracellular. cellobiose glucohydrolase (EC 3.2.1.21), encoded by SBO_1012. KEGG R00026.
- H2O + Cellulose <=> cellobiose + Cellulose in the intracellular. 1,4-(1,3;1,4)-beta-D-Glucan 4-glucanohydrolase (EC 3.2.1.4, 3.2.1.91), encoded by SBO_3530. KEGG R02886.
- UDP + Cellulose <=> UDP-D-glucose(2-) + Cellulose in the intracellular. UDP-glucose:glycogen 4-alpha-D-glucosyltransferase (EC 2.4.1.12), encoded by SBO_3532. KEGG R02889, R06023.

Genes: SBO_4053, MetaCyc_GJFL_4050_MONOMER, SBO_0550, MetaCyc_GJFL_547_MONOMER, SBO_2414, SBO_0869, SBO_1833, MetaCyc_GJFL_866_MONOMER, MetaCyc_GJFL_1830_MONOMER, SBO_0857, MetaCyc_GJFL_854_MONOMER, SBO_0659, SBO_2662, SBO_1012, SBO_3530, SBO_3532, SBO_0856, SBO_3428, MetaCyc_GJFL_3425_MONOMER, SBO_3430, SBO_3518, SBO_4207, SBO_1079, SBO_3579, SBO_3406, SBO_3426, SBO_3405, SBO_3427, SBO_2441, SBO_4206, SBO_1513, SBO_3429